cotewii_protein (tomstoten/bionetwork_project): Exchange and demand reactions
Organism: an organism or community that the file does not name
44 reactions.

Boundary reactions, cytosol, leaves the system: Biomass.
Boundary reactions, extracellular, both ways: K+; Mg; Na+; Dethiobiotin; hexacosanoate; L-Histidine; L-met-L-ala; Sulfite; Mn2+; TPP; Fe2+; Cl-; gly-L-asn; Co3+; Isoliquiritigenin; Episterol; Ca2+; 3MOP; H+; methymenaquinol 7; O2; L-Alanine; L-Arginine; L-Asparagine; L-Aspartate; L-Cysteine; L-Glutamine; L-Glutamate; Glycine; L-Isoleucine; L-Leucine; L-Lysine; L-Methionine; L-Phenylalanine; L-Proline; L-Serine; L-Threonine; L-Tryptophan; L-Tyrosine; L-Valine; D-Glucose; Co2+; Histidine.